modelGb1_bin43 (Angione-Lab/XTREAM-WP2-metabolic-modelling): Valine, leucine, and isoleucine metabolism
Organism: an organism or community that the file does not name
17 reactions and 12 genes.
The model file names no subsystems; reactions are grouped by the subsystem or pathway that their identifiers have in BiGG, VMH, KEGG or MetaCyc, so a group may be only a fragment of its pathway.

1. 3-hydroxyisobutyryl-CoA hydrolase, EC 3.1.2.4
   (S)-3-Hydroxyisobutyryl-CoA + H2O → 3-Hydroxy-2-methylpropanoate + CoA + H+  (cytosol)

2. 3-hydroxyisobutyrate dehydrogenase, EC 1.1.1.35
   3-Hydroxy-2-methylpropanoate + NAD+ → H+ + (S)-Methylmalonate semialdehyde + NADH  (cytosol)
   Genes: NODE_6283_length_7982_cov_24_074429

3. Acyl CoA dehydrogenase  isobutyryl CoA, EC 1.3.99.2
   2 Isobutyryl-CoA + O2 → 2 2-Methylprop-2-enoyl-CoA + 2 H2O  (cytosol)
   Genes: NODE_39787_length_2816_cov_22_103586

4. Dihydroxy-acid dehydratase (2,3-dihydroxy-3-methylbutanoate), EC 4.2.1.9
   (R)-2,3-Dihydroxy-3-methylbutanoate → 3-Methyl-2-oxobutanoate + H2O  (cytosol)
   Genes: NODE_5382_length_8681_cov_24_870971

5. 2-isopropylmalate synthase, EC 2.3.3.13
   3-Methyl-2-oxobutanoate + Acetyl-CoA + H2O → 3-Carboxy-3-hydroxy-4-methylpentanoate + CoA + H+  (cytosol)
   Genes: NODE_35118_length_3033_cov_22_465077

6. 2-isopropylmalate hydratase, EC 4.2.1.33
   2-Isopropylmaleate + H2O ⇌ 3-Carboxy-3-hydroxy-4-methylpentanoate  (cytosol)
   Genes: NODE_4586_length_9480_cov_23_832361 or (NODE_4586_length_9480_cov_23_832361 and NODE_4983_length_9041_cov_23_865569)

7. Valine transaminase, EC 2.6.1.42, 2.6.1.6
   2-Oxoglutarate + L-Valine ⇌ 3-Methyl-2-oxobutanoate + L-Glutamate  (cytosol)
   Genes: NODE_20781_length_4119_cov_23_313976

8. Valine-pyruvate aminotransferase, EC 2.6.1.66
   3-Methyl-2-oxobutanoate + L-Alanine ⇌ Pyruvate + L-Valine  (cytosol)
   Genes: NODE_33463_length_3122_cov_23_620802

9. 2-aceto-2-hydroxybutanoate synthase, EC 2.2.1.6
   2-Oxobutanoate + H+ + Pyruvate → (S)-2-Aceto-2-hydroxybutanoate + CO2  (cytosol)
   Genes: NODE_4586_length_9480_cov_23_832361 or NODE_7985_length_7006_cov_21_814847

10. Ketol-acid reductoisomerase (2-Acetolactate), EC 1.1.1.86
   (S)-2-Aceto-2-hydroxybutanoate + H+ + NADPH ⇌ (R)-2,3-Dihydroxy-3-methylpentanoate + NADP+  (cytosol)

11. Dihydroxy-acid dehydratase (2,3-dihydroxy-3-methylpentanoate), EC 4.2.1.9
   (R)-2,3-Dihydroxy-3-methylpentanoate → (S)-3-Methyl-2-oxopentanoate + H2O  (cytosol)
   Genes: NODE_5382_length_8681_cov_24_870971

12. Acetolactate synthase, EC 2.2.1.6
   H+ + 2 Pyruvate → (S)-2-Acetolactate + CO2  (cytosol)
   Genes: NODE_2894_length_12019_cov_22_710047 or NODE_4586_length_9480_cov_23_832361 or NODE_7985_length_7006_cov_21_814847

13. Ketol-acid reductoisomerase (2,3-dihydroxy-3-methylbutanoate), EC 1.1.1.383, 1.1.1.86
   (R)-2,3-Dihydroxy-3-methylbutanoate + NADP+ ⇌ (S)-2-Acetolactate + H+ + NADPH  (cytosol)

14. 3-isopropylmalate dehydrogenase, EC 1.1.1.85
   3-Carboxy-2-hydroxy-4-methylpentanoate + NAD+ → 3-Carboxy-4-methyl-2-oxopentanoate + H+ + NADH  (cytosol)
   Genes: NODE_46830_length_2554_cov_19_173669 or NODE_9610_length_6332_cov_19_501195

15. 2-Oxo-4-methyl-3-carboxypentanoate decarboxylation, EC 1.1.1.85
   3-Carboxy-4-methyl-2-oxopentanoate + H+ → 4-Methyl-2-oxopentanoate + CO2  (cytosol)
   Genes: NODE_46830_length_2554_cov_19_173669 (can also be spontaneous)

16. 3-isopropylmalate dehydratase, EC 4.2.1.33
   3-Carboxy-2-hydroxy-4-methylpentanoate ⇌ 2-Isopropylmaleate + H2O  (cytosol)
   Genes: NODE_4586_length_9480_cov_23_832361 or (NODE_4586_length_9480_cov_23_832361 and NODE_4983_length_9041_cov_23_865569)

17. MB2CFO
   FAD + 2-methylbutanoyl-CoA → Trans-2-Methylbut-2-enoyl-CoA + FADH2 + 4 H+  (cytosol)
   Genes: NODE_39787_length_2816_cov_22_103586

Genes: NODE_4586_length_9480_cov_23_832361, NODE_7985_length_7006_cov_21_814847, NODE_2894_length_12019_cov_22_710047, NODE_39787_length_2816_cov_22_103586, NODE_5382_length_8681_cov_24_870971, NODE_6283_length_7982_cov_24_074429, NODE_46830_length_2554_cov_19_173669, NODE_9610_length_6332_cov_19_501195, NODE_4983_length_9041_cov_23_865569, NODE_35118_length_3033_cov_22_465077, NODE_20781_length_4119_cov_23_313976, NODE_33463_length_3122_cov_23_620802